S20_minglc_871_04-11-2021 (andreas-wagner-uzh/community-assembly-2022): Exchange and demand reactions
Organism: an organism or community that the file does not name
316 reactions.

Boundary reactions, extracellular space, leaves the system: g3ps; Glucuronate; kdo2-lipid iva; D-Lactate; progly; 3'-CMP; octanoate; Succinate; Pyruvate; Acetaldehyde; malttr; hacolipa; acolipa; glyc3p; ttdca; din; udpacgal; gtp; for; chol; 3amp; glcr; no; 3gmp; gal; idon-L; fald; 3ump; tyr-L; trp-L; D-Malate; acmum; tyrp; tre; adn; cit; csn; fuc-L; arab-L; pppn; ins; udpgal; g3pi; galctn-L; dca; tma; butso3; so2; ddca; cgly; LalaDgluMdapDala; manglyc; adocbl; malthx; ala-L; gly; gthrd; fecrm; xyl-D; fe3; maltpt; no3; so3; cys-D; melib; lipa_cold; skm; feenter; asn-L; cytd; xylu-L; fe3dhbzs; feoxam; udpg; oxam; ptrc; thm; dgmp; ac; peamn; duri; cpgn; 4hba; acac; cys-L; uacgam; gmp; glyc; 3hcinnm; gam6p; his-L; eca4colipa; h2o2; etoh; gua; ade; ump; 23cump; sulfac; rib-D; acgam; 12ppd-R; nac; xmp; 12ppd-S; cbl1; 3hpppn; colipa; 4-hydroxy-5-methyl-3(2H)-furanone; gam; cpgn-un; metsox-S-L; dump; ser-D; cu; 2,5-Diaminopentanoate; tmao; thrp; halipa; fruur; gln-L; glyb; no2; 23cgmp; pro-L; acnam; hdca; n2o; lys-L; akg; hxan; frulys; ile-L; uri; mso3; pacald; lipa; lac-L; man6p; 23dappa; 26dap-M; glyald; taur; 23ccmp; enlipa; pnto-R; dimp; fe3hox; dtmp; glyc2p.

Boundary reactions, extracellular space, leaves the system: gdp; psclys; 2ddglcn; dms; nmn; ppt; mnl; Sorbitol; 5dglcn; alltn; acser; 34dhpac; hxa; tym; tartr-L; inost; g3pg; 14glucan; alaala; but; cmp; ppa; enter; ser-L; f6p; galct-D; anhgm; xtsn; etha; aacald; asp-L; ura; dAMP; fe3dcit; 4abut; metsox-R-L; rmn; 15dap; xan; dopa; glyclt; 23camp; fru; ocdcea; ocdca; galur; pser-L; dcyt; thr-L; hdcea; malt; fe3hox-un; tcynt; gal1p; hom-L; met-D; indole; r5p; g1p; dha; thym; g3pc; sucr; ttdcea; dgsn; lyx-L; acgam1p; orot; galctn-D; cyan; met-L; ppal; cynt; thymd; dad-2; isetac; Fumarate; tsul; leu-L; ethso3; h2s; LalaDgluMdap; gal-bD; ascb-L; pheme; imp; val-L; gsn; ala-B; glu-L; arg-L; dmso; all-D; amp; minohp; urea; acmana; arbtn; arbtn; g3pe; h2; dcmp; fecrm-un; Glycerate; 5'-deoxyribose; acgal; feoxam-un; galt; maltttr; lcts; agm; ala-D; glcn; mmet; spmd; glcur1p; udpglcur; g6p; acgal1p; phe-L; man; mal-L; 4hoxpacd; 3-Hydroxypropanoate; C01013; 5-Methylthio-D-ribose; C03089; L-alanine-D-glutamate; L-alanine-L-glutamate; Arbutin; C06186; Aerobactin; Biotin; C00120; N,N'-diacetylchitobiose; C01674; Core oligosaccharide lipid A diphosphate; fe3hox-un; feoxam-un; L-Galactonate; C15930; Lipoate; C00725; Methanol; C00132; metsox_S__L_e; L-Methionine Sulfoxide; Pyridoxamine; C00534; Pyridoxal; C00250; Pyridoxine; C00314; Quinate; C00296; D-tartrate; C02107.

Boundary reactions, extracellular space, both ways: mg2; o2; cu2; so4; glc-D; pi; h2o; ca2; co2; mobd; Chloride; fe2; mn2; ni2; zn2; cobalt2; k; h; nh4; Chloride; C00698.

Boundary reactions, cytosol, leaves the system: 4crsol; amob; (2R,4S)-2-methyl-2,3,3,4-tetrahydroxytetrahydrofuran.